One subsystem of Path2Models BMID000000142763, a genome-scale metabolic model of Thermoplasmatales archaeon BRNA1: 3 reactions and 1 gene.
The model assigns no subsystems; reactions are grouped by the KEGG pathway of their KEGG reaction, so a group may be only a fragment of its pathway. Arrows are two-way because the pipeline did not curate directions.

- 3-methyl-2-oxobutanoate + L-glutamate <=> L-valine zwitterion + 2-oxoglutarate in the intracellular. L-Valine:2-oxoglutarate aminotransferase (EC 2.6.1.42, 2.6.1.6), encoded by TALC_00066.
- 2-oxoglutarate + L-isoleucine zwitterion <=> (S)-3-methyl-2-oxovalerate + L-glutamate in the intracellular. L-Isoleucine:2-oxoglutarate aminotransferase (EC 2.6.1.42, 2.6.1.67), encoded by TALC_00066.
- 4-methyl-2-oxopentanoate + L-glutamate <=> L-leucine zwitterion + 2-oxoglutarate in the intracellular. L-Leucine:2-oxoglutarate aminotransferase (EC 2.6.1.42, 2.6.1.6, 2.6.1.67), encoded by TALC_00066.

Subsystem: Glucosinolate biosynthesis